One subsystem of Path2Models BMID000000140779, a genome-scale metabolic model of Shewanella halifaxensis (strain HAW-EB4): 29 reactions and 84 genes.
The model assigns no subsystems; reactions are grouped by the KEGG pathway of their KEGG reaction, so a group may be only a fragment of its pathway. Arrows are two-way because the pipeline did not curate directions.

1. isocitrate hydro-lyase (cis-aconitate-forming), EC 4.2.1.3
   H2O + cis-aconitate(3-) <-> isocitrate(3-)  (intracellular)
   Genes: Shal_0482 or Shal_1963

2. isocitrate glyoxylate-lyase (succinate-forming), EC 4.1.3.1
   isocitrate(3-) <-> succinate(2-) + glyoxylate  (intracellular)
   Genes: Shal_2253

3. L-Serine:glyoxylate aminotransferase, EC 2.6.1.45
   L-serine + glyoxylate <-> glycine + 3-hydroxypyruvate  (intracellular)
   Genes: Shal_3939 or Shal_1203

4. 5,10-Methylenetetrahydrofolate:glycine hydroxymethyltransferase, EC 2.1.2.1
   (6R)-5,10-methylenetetrahydrofolate + H2O + glycine <-> L-serine + (6S)-5,6,7,8-tetrahydrofolate  (intracellular)
   Genes: Shal_1203 or Shal_3375 or MetaCyc_GH1X_1223_MONOMER

5. 10-Formyltetrahydrofolate amidohydrolase, EC 3.5.1.10
   H2O + 10-formyltetrahydrofolate(2-) <-> H(+) + formate + (6S)-5,6,7,8-tetrahydrofolate  (intracellular)
   Genes: Shal_2986 or MetaCyc_GH1X_3086_MONOMER

6. Formate:NAD+ oxidoreductase, EC 1.2.1.2
   formate + NAD(+) <-> NADH(2-) + CO(2)  (intracellular)
   Genes: Shal_0105 or Shal_0106 or Shal_0107 or Shal_0109 or Shal_0110 or Shal_0111 or Shal_0113 or Shal_0114 or Shal_0115 or Shal_0492 or Shal_0493 or Shal_0494 or Shal_0495 or Shal_0662 or Shal_0807 or Shal_1410 or Shal_4014 or Shal_4023 or MetaCyc_GH1X_103_MONOMER or MetaCyc_GH1X_111_MONOMER or MetaCyc_GH1X_115_MONOMER or MetaCyc_GH1X_119_MONOMER or MetaCyc_GH1X_503_MONOMER or MetaCyc_GH1X_504_MONOMER or MetaCyc_GH1X_677_MONOMER or MetaCyc_GH1X_823_MONOMER or MetaCyc_GH1X_1441_MONOMER or MetaCyc_GH1X_4146_MONOMER or MetaCyc_GH1X_4155_MONOMER or MetaCyc_GH1X_502_MONOMER

7. glycine synthase, EC 1.4.4.2, 1.8.1.4, 2.1.2.10
   glycine + (6S)-5,6,7,8-tetrahydrofolate + NAD(+) <-> NADH(2-) + CO(2) + NH4(+) + (6R)-5,10-methylenetetrahydrofolate  (intracellular)
   Genes: Shal_3374 or Shal_3375 or MetaCyc_GH1X_3495_MONOMER

8. Formate:ferricytochrome-b1 oxidoreductase, EC 1.2.2.1
   H(+) + CO(2) + ferrocytochrome b1 <-> formate + ferricytochrome b1  (intracellular)
   Genes: MetaCyc_GH1X_103_MONOMER or MetaCyc_GH1X_111_MONOMER or MetaCyc_GH1X_115_MONOMER or MetaCyc_GH1X_119_MONOMER or MetaCyc_GH1X_503_MONOMER or MetaCyc_GH1X_504_MONOMER or MetaCyc_GH1X_677_MONOMER or MetaCyc_GH1X_823_MONOMER or MetaCyc_GH1X_1441_MONOMER or MetaCyc_GH1X_4146_MONOMER or MetaCyc_GH1X_4155_MONOMER

9. N-Formyl-L-glutamate amidohydrolase, EC 3.5.1.68
   formate + L-glutamate <-> N-formyl-L-glutamate(2-) + H2O  (intracellular)

10. (S)-malate:NAD+ oxidoreductase, EC 1.1.1.299, 1.1.1.37, 1.1.1.38
   H(+) + NADH(2-) + oxaloacetate <-> NAD(+) + (S)-malate  (intracellular)
   Genes: Shal_0903 or MetaCyc_GH1X_1407_MONOMER

11. acetyl-CoA:glyoxylate C-acetyltransferase (thioester-hydrolysing, carboxymethyl-forming), EC 2.3.3.9, 4.1.3.2
   H2O + acetyl-CoA(4-) + glyoxylate <-> H(+) + CoA + (S)-malate  (intracellular)
   Genes: Shal_1352 or Shal_2251 or Shal_2296 or MetaCyc_GH1X_2382_MONOMER or MetaCyc_GH1X_1383_MONOMER or MetaCyc_GH1X_2337_MONOMER

12. D-Glycerate:NAD+ 2-oxidoreductase, EC 1.1.1.26, 1.1.1.29, 1.1.1.79, 1.1.1.81
   H(+) + NADH(2-) + 3-hydroxypyruvate <-> D-glycerate + NAD(+)  (intracellular)
   Genes: Shal_0923

13. ATP:(R)-glycerate 3-phosphotransferase, EC 2.7.1.31
   H(+) + 3-phospho-D-glycerate + ADP <-> D-glycerate + ATP  (intracellular)
   Genes: Shal_2800 or MetaCyc_GH1X_2900_MONOMER

14. D-Glycerate:NADP+ 2-oxidoreductase, EC 1.1.1.79, 1.1.1.81, 1.1.1.92
   H(+) + 3-hydroxypyruvate + NADPH <-> D-glycerate + NADP(+)  (intracellular)
   Genes: Shal_0923

15. glycolate:NADP+ oxidoreductase, EC 1.1.1.26, 1.1.1.79
   H(+) + NADPH + glyoxylate <-> glycolate + NADP(+)  (intracellular)
   Genes: Shal_0923

16. 2-Phosphoglycolate phosphohydrolase, EC 3.1.3.18
   H2O + 2-phosphonatoglycolate(3-) <-> glycolate + phosphate  (intracellular)
   Genes: Shal_1769 or Shal_2037 or Shal_4075 or MetaCyc_GH1X_4208_MONOMER

17. Glycolate:NAD+ oxidoreductase, EC 1.1.1.26, 1.1.1.29, 1.1.1.79
   H(+) + NADH(2-) + glyoxylate <-> glycolate + NAD(+)  (intracellular)
   Genes: Shal_0923

18. Glycolate:oxygen 2-oxidoreductase, EC 1.1.3.-, 1.1.3.15
   hydrogen peroxide + glyoxylate <-> glycolate + dioxygen  (intracellular)
   Genes: Shal_0923

19. glycolate:acceptor 2-oxidoreductase, EC 1.1.99.14
   AH2 + glyoxylate <-> glycolate + an oxidized electron acceptor  (intracellular)
   Genes: Shal_0923

20. hydrogen-peroxide:hydrogen-peroxide oxidoreductase, EC 1.11.1.21, 1.11.1.6
   2 H2O + dioxygen <-> 2 hydrogen peroxide  (intracellular)
   Genes: Shal_0729 or Shal_4193 or MetaCyc_GH1X_1950_MONOMER or MetaCyc_GH1X_745_MONOMER or MetaCyc_GH1X_4340_MONOMER

21. D-Ribulose 1,5-bisphosphate oxygenase, EC 4.1.1.-, 4.1.1.39
   2 H(+) + 3-phospho-D-glycerate + 2-phosphonatoglycolate(3-) <-> D-ribulose 1,5-bisphosphate(4-) + dioxygen  (intracellular)
   Genes: Shal_0796

22. L-Glutamate:ammonia ligase (ADP-forming), EC 6.3.1.2
   H(+) + L-glutamine zwitterion + ADP + phosphate <-> NH4(+) + ATP + L-glutamate  (intracellular)
   Genes: Shal_0353 or Shal_0995 or Shal_3875 or Shal_1157 or Shal_2709 or MetaCyc_GH1X_357_MONOMER or MetaCyc_GH1X_3998_MONOMER

23. Glycine:2-oxoglutarate aminotransferase, EC 2.6.1.4, 2.6.1.44
   2-oxoglutarate + glycine <-> glyoxylate + L-glutamate  (intracellular)
   Genes: Shal_3939

24. L-glutamate:ferredoxin oxidoreductase (transaminating), EC 1.4.7.1
   2 H(+) + 2 reduced ferredoxin + 2-oxoglutarate + L-glutamine zwitterion <-> 2 oxidized ferredoxin + 2 L-glutamate  (intracellular)
   Genes: MetaCyc_GH1X_655_MONOMER or MetaCyc_GH1X_1074_MONOMER or MetaCyc_GH1X_2576_MONOMER or MetaCyc_GH1X_3419_MONOMER or MetaCyc_GH1X_1075_MONOMER

25. 4-hydroxy-2-oxoglutarate glyoxylate-lyase (pyruvate-forming), EC 4.1.1.3, 4.1.2.14, 4.1.3.16
   pyruvate + glyoxylate <-> 4-hydroxy-2-oxoglutarate(2-)  (intracellular)
   Genes: Shal_1952 or MetaCyc_GH1X_2026_MONOMER

26. citrate hydro-lyase (cis-aconitate-forming), EC 4.2.1.3, 4.2.1.4
   H2O + cis-aconitate(3-) <-> citrate  (intracellular)
   Genes: Shal_0482 or Shal_1963 or MetaCyc_GH1X_491_MONOMER or MetaCyc_GH1X_2037_MONOMER

27. acetyl-CoA:oxaloacetate C-acetyltransferase (thioester-hydrolysing), EC 2.3.3.1, 2.3.3.3, 4.1.3.7
   H2O + acetyl-CoA(4-) + oxaloacetate <-> H(+) + CoA + citrate  (intracellular)
   Genes: Shal_2494 or MetaCyc_GH1X_2586_MONOMER

28. Acetyl-CoA:acetyl-CoA C-acetyltransferase, EC 2.3.1.16, 2.3.1.9
   CoA + acetoacetyl-CoA(4-) <-> 2 acetyl-CoA(4-)  (intracellular)
   Genes: Shal_2132 or Shal_2141 or Shal_2748 or Shal_2878

29. (3R)-3-Hydroxybutanoyl-CoA hydro-lyase, EC 1.1.1.36, 4.2.1.55
   H2O + crotonoyl-CoA(4-) <-> (R)-3-hydroxybutanoyl-CoA(4-)  (intracellular)

Subsystem: Glyoxylate and dicarboxylate metabolism